Sulfur cycle - Synechocystis sp. PCC 6803
KEGG pathway syz01320
Organism: Synechocystis sp. PCC 6803 (Prokaryotes > Bacteria > Cyanobacteriota > Synechocystis)
Projected from a reference pathway through KEGG orthologs, so not all of it need apply to this organism.
Class: Pathway map

[Assimilatory sulfate reduction, sulfate => H2S (module M00176, complete in this genome)]
(1) Sulfate => Adenylyl sulfate. ATP + Sulfate <=> Diphosphate + Adenylyl sulfate (R00529, EC 2.7.7.4). Catalysed by sulfate adenylyltransferase: met3 (MYO_117780).
(2) Adenylyl sulfate => 3'-Phosphoadenylyl sulfate. ATP + Adenylyl sulfate <=> ADP + 3'-Phosphoadenylyl sulfate (R00509, EC 2.7.1.25). Catalysed by adenylylsulfate kinase: cysC (MYO_13850).
(3) 3'-Phosphoadenylyl sulfate => Sulfite. Thioredoxin + 3'-Phosphoadenylyl sulfate <=> Thioredoxin disulfide + Sulfite + Adenosine 3',5'-bisphosphate (R02021, EC 1.8.4.8). Catalysed by phosphoadenosine phosphosulfate reductase: cysH (MYO_12330).
(4) Sulfite => Hydrogen sulfide. Hydrogen sulfide + 6 Oxidized ferredoxin + 3 H2O <=> Sulfite + 6 Reduced ferredoxin + 6 H+ (R00859, EC 1.8.7.1). Catalysed by sulfite reductase (ferredoxin): sir (MYO_12960).

[Further reactions]
* Hydrogen sulfide => L-Cysteine. O-Acetyl-L-serine + Hydrogen sulfide <=> L-Cysteine + Acetate (R00897, EC 2.5.1.47). Catalysed by cysteine synthase: cysM (MYO_1860), cysK (MYO_18820).

[Modules complete in this genome]
* Cysteine biosynthesis, serine => cysteine (M00021)
* Assimilatory sulfate reduction, sulfate => H2S (M00176)
